A KEGG organism pathway
Organism: Candidatus Francisella endociliophora (Prokaryotes > Bacteria > other Gammaproteobacteria > Francisella)
The steps and any description are KEGG's general ones. This genome's genes are matched to them by orthology.
Only part of this genome's gene assignments is listed here.

[Reaction sequence 1 (genes listed for only part of it)]
Step 1: Oxaloacetate + Acetyl-CoA => Citrate. Citrate + CoA <=> Acetyl-CoA + H2O + Oxaloacetate (R00351, EC 2.3.3.1). Catalysed by citrate synthase: gltA (LO80_05480).
Step 2: Citrate => Isocitrate. Reaction R01325 then R01900 or R01324.
Step 3: Isocitrate => 2-Oxoglutarate. Isocitrate + NADP+ <=> Oxalosuccinate + NADPH + H+ (R01899, EC 1.1.1.42). Catalysed by isocitrate dehydrogenase: LO80_08475. Then: Oxalosuccinate <=> 2-Oxoglutarate + CO2 (R00268, EC 1.1.1.42). Catalysed by isocitrate dehydrogenase: LO80_08475. Alternatively: Isocitrate + NADP+ <=> 2-Oxoglutarate + CO2 + NADPH + H+ (R00267, EC 1.1.1.42). Catalysed by isocitrate dehydrogenase: LO80_08475.

[Further reactions]
* meso-2,6-Diaminoheptanedioate => L-Lysine. meso-2,6-Diaminoheptanedioate <=> L-Lysine + CO2 (R00451, EC 4.1.1.20). Catalysed by diaminopimelate decarboxylase: LO80_07995.
* Phosphoenolpyruvate + D-Erythrose 4-phosphate => 2-Dehydro-3-deoxy-D-arabino-heptonate 7-phosphate. Phosphoenolpyruvate + D-Erythrose 4-phosphate + H2O <=> 2-Dehydro-3-deoxy-D-arabino-heptonate 7-phosphate + Orthophosphate (R01826, EC 2.5.1.54). Catalysed by 3-deoxy-7-phosphoheptulonate synthase: LO80_01170.
* Shikimate => Shikimate 3-phosphate. ATP + Shikimate <=> ADP + Shikimate 3-phosphate (R02412, EC 2.7.1.71). Catalysed by shikimate kinase: aroK (LO80_00425).
* D-Glyceraldehyde 3-phosphate <=> 3-Phospho-D-glyceroyl phosphate. D-Glyceraldehyde 3-phosphate + Orthophosphate + NAD+ <=> 3-Phospho-D-glyceroyl phosphate + NADH + H+ (R01061, EC 1.2.1.12). Catalysed by glyceraldehyde 3-phosphate dehydrogenase (phosphorylating): LO80_08935.
* 3-Phospho-D-glycerate <=> 2-Phospho-D-glycerate. 2-Phospho-D-glycerate <=> 3-Phospho-D-glycerate (R01518, EC 5.4.2.12). Catalysed by 2,3-bisphosphoglycerate-independent phosphoglycerate mutase: LO80_09110.
* Chorismate => Anthranilate. Chorismate + Ammonia <=> Anthranilate + Pyruvate + H2O (R00985, EC 4.1.3.27). Catalysed by anthranilate synthase component II: LO80_06000.
* Chorismate => Anthranilate. Chorismate + L-Glutamine <=> Anthranilate + Pyruvate + L-Glutamate (R00986, EC 4.1.3.27). Catalysed by anthranilate synthase component II: LO80_06000.
* Chorismate <=> Prephenate (R01715, EC 5.4.99.5). Catalysed by chorismate mutase: LO80_04775.
* 3-Methyl-2-oxobutanoic acid => alpha-Isopropylmalate. alpha-Isopropylmalate + CoA <=> Acetyl-CoA + 3-Methyl-2-oxobutanoic acid + H2O (R01213, EC 2.3.3.13). Catalysed by 2-isopropylmalate synthase: LO80_06465.
* L-Glutamate => L-Glutamine. ATP + L-Glutamate + Ammonia <=> ADP + Orthophosphate + L-Glutamine (R00253, EC 6.3.1.2). Catalysed by glutamine synthetase: LO80_07085.
* Glycine <=> L-Serine. 5,10-Methylenetetrahydrofolate + Glycine + H2O <=> Tetrahydrofolate + L-Serine (R00945, EC 2.1.2.1). Catalysed by glycine hydroxymethyltransferase: glyA (LO80_02925).

Name of this pathway: Biosynthesis of amino acids - Candidatus Francisella endociliophora
KEGG pathway frf01230
Class: Pathway map

[Modules complete in this genome]
* Shikimate pathway, phosphoenolpyruvate + erythrose-4P => chorismate (M00022)
* Tryptophan biosynthesis, chorismate => tryptophan (M00023)
* Citrate cycle, first carbon oxidation, oxaloacetate => 2-oxoglutarate (M00010)
* Glycolysis, core module involving three-carbon compounds (M00002)
* Leucine biosynthesis, 2-oxoisovalerate => 2-oxoisocaproate (M00432)
